One carbon pool by folate in Rickettsia prowazekii str. Madrid E
Subsystem of Rickettsia_prowazekii_str._Madrid_E_SEED_model (yw595/SEED), a genome-scale metabolic model of Rickettsia prowazekii str. Madrid E. It holds 4 reactions and 1 gene.
The model file names no subsystems; reactions are grouped by the subsystem or pathway that their identifiers have in BiGG, VMH, KEGG or MetaCyc, so a group may be only a fragment of its pathway.

reaction | equation | compartment | EC | gene rule | PMID
5,6,7,8-Tetrahydrofolate:NADP+ oxidoreductase | NADP + Tetrahydrofolate <=> NADPH + H+ + Dihydrofolate | cytosol | 1.5.1.3 | GAPFILLING | -
Dihydrofolate:NADP+ oxidoreductase | NADP + Dihydrofolate <=> NADPH + H+ + Folate | cytosol | 1.5.1.3 | GAPFILLING | -
Formate:tetrahydrofolate ligase (ADP-forming) | ATP + Formate + Tetrahydrofolate <=> ADP + Phosphate + 10-Formyltetrahydrofolate | cytosol | 3.5.4.9 | GAPFILLING | -
5-methyltetrahydrofolate:NADP+ oxidoreductase | NADP + 5-Methyltetrahydrofolate <=> NADPH + H+ + 5-10-Methylenetetrahydrofolate | cytosol | 1.5.1.20 | GAPFILLING | -